Cardiolipin Biosynthesis CL(a-13:0/a-21:0/i-22:0/i-20:0) (SMP0044912, PW045816)

Organism: Homo sapiens
Category: Disease

Summary
Cardiolipin (CL) is an important component of the inner mitochondrial membrane where it constitutes about 20% of the total lipid composition. It is essential for the optimal function of numerous enzymes that are involved in mitochondrial energy metabolism. (Wikipedia) Cardiolipin biosynthesis occurs mainly in the mitochondria, but there also exists an alternative synthesis route for CDP-diacylglycerol that takes place in the endoplasmic reticulum. This second route may supplement this pathway. All membrane-localized enzymes are coloured dark green in the image. First, dihydroxyacetone phosphate (or glycerone phosphate) from glycolysis is used by the cytosolic enzyme glycerol-3-phosphate dehydrogenase [NAD(+)] to synthesize sn-glycerol 3-phosphate. Second, the mitochondrial outer membrane enzyme glycerol-3-phosphate acyltransferase esterifies an acyl-group to the sn-1 position of sn-glycerol 3-phosphate to form 1-acyl-sn-glycerol 3-phosphate (lysophosphatidic acid or LPA). Third, the enzyme 1-acyl-sn-glycerol-3-phosphate acyltransferase converts LPA into phosphatidic acid (PA or 1,2-diacyl-sn-glycerol 3-phosphate) by esterifying an acyl-group to the sn-2 position of the glycerol backbone. PA is then transferred to the inner mitochondrial membrane to continue cardiolipin synthesis. Fourth, magnesium-dependent phosphatidate cytidylyltransferase catalyzes the conversion of PA into CDP-diacylglycerol. Fifth, CDP-diacylglycerol--glycerol-3-phosphate 3-phosphatidyltransferase synthesizes phosphatidylglycerophosphate (PGP). Sixth, phosphatidylglycerophosphatase and protein-tyrosine phosphatase dephosphorylates PGP to form phosphatidylglycerol (PG). Last, cardiolipin synthase catalyzes the synthesis of cardiolipin by transferring a phosphatidyl group from a second CDP-diacylglycerol to PG. It requires a divalent metal cation cofactor. Newly synthesized cardiolipins undergo remodeling, a process carried out by the enzyme tafazzin. A mutated tafazzin gene disrupts this post-synthetic remodeling and causes Barth syndrome (BTHS), an X-linked human disease (PMID: 16973164). BTHS patients seem to lack acyl specificity and consequently, many potential cardiolipin species can exist (PMID: 16226238).

Steps
1. NADH + Dihydroxyacetone phosphate + Hydrogen Ion => NAD + Glycerol 3-phosphate; catalysed by Glycerol-3-phosphate dehydrogenase [NAD(+)], cytoplasmic (GPD1)
2. Anteisotridecanoyl-CoA + Glycerol 3-phosphate => Coenzyme A + LPA(a-13:0/0:0); catalysed by Glycerol-3-phosphate acyltransferase 1, mitochondrial (GPAM)
3. Anteisoheneicosanoyl-CoA + LPA(a-13:0/0:0) => Coenzyme A + PA(a-13:0/a-21:0); catalysed by 1-acyl-sn-glycerol-3-phosphate acyltransferase epsilon (AGPAT5)
4. Cytidine triphosphate + PA(a-13:0/a-21:0) => CDP-DG(a-13:0/a-21:0) + Pyrophosphate; catalysed by Phosphatidate cytidylyltransferase 2 (CDS2); EC 2.7.7.41
5. CDP-DG(a-13:0/a-21:0) + Glycerol 3-phosphate => Cytidine monophosphate + PGP(a-13:0/a-21:0); catalysed by CDP-diacylglycerol--glycerol-3-phosphate 3-phosphatidyltransferase, mitochondrial (PGS1); EC 2.7.8.5
6. PGP(a-13:0/a-21:0) + Water => PG(a-13:0/a-21:0) + Phosphate; catalysed by Phosphatidylglycerophosphatase and protein-tyrosine phosphatase 1 (PTPMT1)
7. PG(a-13:0/a-21:0) + CDP-DG(i-22:0/i-20:0) => Cytidine monophosphate + CL(a-13:0/a-21:0/i-22:0/i-20:0); catalysed by Cardiolipin synthase (CRLS1)

Linked pathways
Glycolysis via Dihydroxyacetone phosphate

Proteins
Phosphatidate cytidylyltransferase 2 (CDS2, O95674); Cardiolipin synthase (CRLS1, Q9UJA2); CDP-diacylglycerol--glycerol-3-phosphate 3-phosphatidyltransferase, mitochondrial (PGS1, Q32NB8); Glycerol-3-phosphate acyltransferase 1, mitochondrial (GPAM, Q9HCL2); Glycerol-3-phosphate dehydrogenase [NAD(+)], cytoplasmic (GPD1, P21695); Phosphatidylglycerophosphatase and protein-tyrosine phosphatase 1 (PTPMT1, Q8WUK0); 1-acyl-sn-glycerol-3-phosphate acyltransferase epsilon (AGPAT5, Q9NUQ2)

Metabolites
Anteisoheneicosanoyl-CoA; Anteisotridecanoyl-CoA; CDP-DG(a-13:0/a-21:0); CDP-DG(i-22:0/i-20:0); CL(a-13:0/a-21:0/i-22:0/i-20:0); Coenzyme A; Cytidine monophosphate; Cytidine triphosphate; Dihydroxyacetone phosphate; Glycerol 3-phosphate; Hydrogen Ion; LPA(a-13:0/0:0); NAD; NADH; PA(a-13:0/a-21:0); PG(a-13:0/a-21:0); PGP(a-13:0/a-21:0); Phosphate; Pyrophosphate; Water

References
PMID 16678169, PMID 21173190, PMID 22409430, PMID 18238778, PMID 16460752, PMID 24549054, PMID 7772607, PMID 14702039, PMID 17974005